Serotonin and melatonin biosynthesis in Homo sapiens
Subsystem of model_modified (SysBioChalmers/EnzymeConstrained_humanModels), a genome-scale metabolic model of Homo sapiens. It holds 12 reactions and 27 genes.

1. HMR_4537, EC 1.14.16.4
   O2 + tetrahydrobiopterin + tryptophan => 4alpha-hydroxytetrahydrobiopterin + 5-hydroxy-L-tryptophan  (cytosol)
   Genes: TPH1

2. HMR_4545, EC 4.1.1.28
   5-hydroxy-L-tryptophan + H+ => CO2 + serotonin  (cytosol)
   Genes: DDC
   Evidence: PMID 11513473

3. HMR_4546, EC 2.3.1.87
   acetyl-CoA + serotonin => CoA + H+ + N-acetyl-serotonin  (cytosol)
   Genes: AANAT

4. HMR_4547, EC 2.1.1.4
   N-acetyl-serotonin + SAM => H+ + melatonin + SAH  (cytosol)
   Genes: ENSG00000196433

5. HMR_4548, EC 1.14.14.1
   6-hydroxymelatonin + H+ <=> hydroxide + melatonin  (cytosol)
   Genes: CYP1B1 or CYP1A1 or CYP1A2
   Evidence: PMID 12044950

6. HMR_4550, EC 1.13.11.52
   melatonin + O2 => formyl-N-acetyl-5-methoxykynurenamine  (cytosol)
   Genes: IDO1 or IDO2
   Evidence: PMID 12044950

7. HMR_4558, EC 1.4.3.4
   H2O + O2 + serotonin => 5-hydroxyindoleacetaldehyde + H+ + H2O2 + NH3  (cytosol)
   Genes: MAOB or MAOA

8. HMR_4559, EC 1.2.1.3
   5-hydroxyindoleacetaldehyde + H2O + NAD+ => 5-hydroxyindoleacetate + 2 H+ + NADH  (cytosol)
   Genes: ALDH3A2 or ALDH2 or ALDH1B1 or ALDH9A1 or ALDH7A1
   Evidence: PMID 8155713, 8605195

9. HMR_4564, EC 2.1.1.4
   5-hydroxyindoleacetate + SAM => 5-methoxyindoleacetate + H+ + SAH  (cytosol)
   Genes: ENSG00000196433

10. HMR_4560, EC 1.2.3.1
   5-hydroxyindoleacetaldehyde + H2O + O2 => 5-hydroxyindoleacetate + H+ + H2O2  (cytosol)
   Genes: AOX1
   Evidence: PMID 11569919, 16143537

11. HMR_4561, EC 1.1.1.1
   5-hydroxyindoleacetaldehyde + H+ + NADPH <=> 5-hydroxytryptophol + NADP+  (cytosol)
   Genes: ADHFE1 or ADH6 or ADH1A or ADH7 or ADH1B or ADH5 or ADH4 or ADH1C
   Evidence: PMID 10336614

12. HMR_4563, EC 2.1.1.6
   5-hydroxytryptophol + SAM => 5-methoxytryptophol + H+ + SAH  (cytosol)
   Genes: COMT or LRRC51
   Evidence: PMID 7743212, 11821057

Genes: TPH1, DDC, AANAT, ENSG00000196433, CYP1B1, CYP1A1, CYP1A2, IDO1, IDO2, MAOB, MAOA, ALDH3A2, ALDH2, ALDH1B1, ALDH9A1, ALDH7A1, AOX1, ADHFE1, ADH6, ADH1A, ADH7, ADH1B, ADH5, ADH4, ADH1C, COMT, LRRC51